Histidine metabolism in Psychroflexus torquis (strain ATCC 700755 / ACAM 623)
Subsystem of Path2Models BMID000000142703, a genome-scale metabolic model of Psychroflexus torquis (strain ATCC 700755 / ACAM 623). It holds 17 reactions and 14 genes.
The model assigns no subsystems; reactions are grouped by the KEGG pathway of their KEGG reaction, so a group may be only a fragment of its pathway. Arrows are two-way because the pipeline did not curate directions.

1. 4-imidazolone-5-propanoate amidohydrolase (MNXR55662_i), EC 3.5.2.7
   H(+) + H2O + 4-Imidazolone-5-propanoate <=> H(+) + N-formimidoyl-L-glutamate(1-)  (intracellular)
   Genes: P700755_003608
   KEGG R02288

2. N-Formimino-L-glutamate formiminohydrolase (MNXR33152_i), EC 3.5.3.8
   H2O + N-formimidoyl-L-glutamate(1-) <=> formamide + L-glutamate  (intracellular)
   Genes: P700755_003607
   KEGG R02285

3. 5-Amino-2-oxopentanoate:2-oxoglutarate aminotransferase (MNXR31722_i), EC 2.6.1.9
   3-(imidazol-4-yl)-2-oxopropyl phosphate(2-) + L-glutamate <=> L-histidinol phosphate(1-) + 2-oxoglutarate  (intracellular)
   Genes: P700755_003864
   KEGG R03243

4. L-Histidinol-phosphate phosphohydrolase (MNXR2969_i), EC 3.1.3.15
   L-histidinol(1+) + phosphate <=> L-histidinol phosphate(1-) + H2O  (intracellular)
   Genes: P700755_003863
   KEGG R03013

5. R04558 (MNXR31741_i), EC 2.4.2.-, 4.1.3.-
   H(+) + D-erythro-1-(imidazol-4-yl)glycerol 3-phosphate(2-) + 5-amino-1-(5-phospho-D-ribosyl)imidazole-4-carboxamide(2-) + L-glutamate <=> 5-[(5-phospho-1-deoxy-D-ribulos-1-ylimino)methylamino]-1-(5-phospho-D-ribosyl)imidazole-4-carboxamide + L-glutamine zwitterion  (intracellular)
   Genes: P700755_003860 or P700755_003862
   KEGG R04558

6. N-(5'-Phospho-D-ribosylformimino)-5-amino-1- (5''-phospho-D-ribosyl)-4-imidazolecarboxamide ketol-isomerase (MNXR4439_i), EC 5.3.1.16
   1-(5-phospho-D-ribosyl)-5-[(5-phospho-D-ribosylamino)methylideneamino]imidazole-4-carboxamide(4-) <=> 5-[(5-phospho-1-deoxy-D-ribulos-1-ylimino)methylamino]-1-(5-phospho-D-ribosyl)imidazole-4-carboxamide  (intracellular)
   Genes: P700755_003861
   KEGG R04640

7. 5-Formiminotetrahydrofolate:L-glutamate N-formiminotransferase (MNXR32839_i), EC 2.1.2.5, 4.3.1.4
   L-glutamate + 5-formimidoyltetrahydrofolate(2-) <=> N-formimidoyl-L-glutamate(1-) + (6S)-5,6,7,8-tetrahydrofolate  (intracellular)
   Genes: P700755_003607
   KEGG R02287

8. 4,5-Dihydro-4-oxo-5-imidazolepropanoate hydro-lyase (MNXR56038_i), EC 4.2.1.49
   H(+) + 4-Imidazolone-5-propanoate <=> H(+) + H2O + trans-urocanate  (intracellular)
   Genes: P700755_000465
   KEGG R02914

9. L-histidine ammonia-lyase (urocanate-forming) (MNXR2963_i), EC 4.3.1.3
   NH4(+) + trans-urocanate <=> L-histidine zwitterion  (intracellular)
   Genes: P700755_003432
   KEGG R01168

10. L-histidinal:NAD+ oxidoreductase (MNXR59227_i), EC 1.1.1.23
   H2O + L-histidinal + NAD(+) <=> 2 H(+) + NADH(2-) + L-histidine zwitterion  (intracellular)
   Genes: P700755_003865
   KEGG R01163

11. Imidazole acetaldehyde:NAD+ oxidoreductase (MNXR3098_i), EC 1.2.1.3
   2 H(+) + NADH(2-) + imidazole-4-acetate <=> imidazole-4-acetaldehyde + H2O + NAD(+)  (intracellular)
   Genes: P700755_001767
   KEGG R04065

12. L-Histidinol:NAD+ oxidoreductase (MNXR58251_i), EC 1.1.1.23
   H(+) + NADH(2-) + L-histidinal <=> L-histidinol(1+) + NAD(+)  (intracellular)
   Genes: P700755_003865
   KEGG R03012

13. N-Methylhistamine:oxygen oxidoreductase (deaminating) (copper-containing) (MNXR3522_i), EC 1.4.3.4
   H2O + N(tele)-methylhistaminium + dioxygen <=> NH4(+) + hydrogen peroxide + 1-methylimidazole-4-acetaldehyde  (intracellular)
   Genes: P700755_003924
   KEGG R04674

14. 1-(5-phospho-D-ribosyl)-ATP:diphosphate phospho-alpha-D-ribosyl-transferase (MNXR55088_i), EC 2.4.2.17
   ATP + 5-phosphoribosyl diphosphate <=> diphosphate(3-) + 1-(5-phospho-D-ribosyl)-ATP  (intracellular)
   Genes: P700755_003866
   KEGG R01071

15. Phosphoribosyl-ATP pyrophosphohydrolase (MNXR4426_i), EC 3.6.1.31
   H(+) + diphosphate(3-) + 1-(5-phosphoribosyl)-5'-AMP <=> 1-(5-phospho-D-ribosyl)-ATP + H2O  (intracellular)
   Genes: P700755_003859
   KEGG R04035

16. D-erythro-1-(Imidazol-4-yl)glycerol 3-phosphate hydro-lyase (MNXR3090_i), EC 4.2.1.19
   3-(imidazol-4-yl)-2-oxopropyl phosphate(2-) + H2O <=> D-erythro-1-(imidazol-4-yl)glycerol 3-phosphate(2-)  (intracellular)
   Genes: P700755_003863
   KEGG R03457

17. 1-(5-phospho-D-ribosyl)-AMP 1,6-hydrolase (MNXR4424_i), EC 3.5.4.19
   1-(5-phospho-D-ribosyl)-5-[(5-phospho-D-ribosylamino)methylideneamino]imidazole-4-carboxamide(4-) <=> 1-(5-phosphoribosyl)-5'-AMP + H2O  (intracellular)
   Genes: P700755_003859
   KEGG R04037